Gut microbiome atlas model msp_0700: Fatty Acid Degradation
Organism: Megasphaera sp. ASD88 & An286 & AJH120 (metagenomic species pangenome msp_0700)
11 reactions.
The model file names no subsystems; reactions are grouped by the subsystem or pathway that their identifiers have in BiGG, VMH, KEGG or MetaCyc, so a group may be only a fragment of its pathway.

reaction | equation | compartment | EC | gene rule | PMID
Acetyl-CoA:acetyl-CoA C-acetyltransferase | CoA + Acetoacetyl-CoA → 2 Acetyl-CoA | cytosol | 2.3.1.16, 2.3.1.9 | - | -
Palmitoyl-CoA:oxygen 2-oxidoreductase | FADH2 + (2E)-Hexadecenoyl-CoA → FAD + Palmitoyl-CoA | cytosol | 1.3.3.6, 1.3.99.3, 1.3.99.13, 1.3.99.- | - | -
(S)-3-Hydroxybutanoyl-CoA hydro-lyase | (S)-3-Hydroxybutyryl-CoA ⇌ H2O + Crotonyl-CoA | cytosol | 4.2.1.17 | - | -
Butanoyl-CoA:oxygen 2-oxidoreductase | Crotonyl-CoA + FADH2 → FAD + Butyryl-CoA | cytosol | 1.3.3.6, 1.3.99.2, 1.3.99.3, 1.3.99.- | - | -
Octanoyl-CoA:oxygen 2-oxidoreductase | FADH2 + (2E)-Octenoyl-CoA → FAD + Octanoyl-CoA | cytosol | 1.3.3.6, 1.3.99.3, 1.3.99.13, 1.3.99.- | - | -
Lauroyl-CoA:(acceptor) 2,3-oxidoreductase | FADH2 + (2E)-Dodecenoyl-CoA → FAD + Lauroyl-CoA | cytosol | 1.3.3.6, 1.3.99.3, 1.3.99.13, 1.3.99.- | - | -
Tetradecanoyl-CoA:(acceptor) 2,3-oxidoreductase | FADH2 + (2E)-Tetradecenoyl-CoA → FAD + Myristoyl-CoA | cytosol | 1.3.3.6, 1.3.99.3, 1.3.99.13, 1.3.99.- | - | -
Hexanoyl-CoA:(acceptor) 2,3-oxidoreductase | FADH2 + (2E)-Hexenoyl-CoA → FAD + Hexanoyl-CoA | cytosol | 1.3.3.6, 1.3.99.2, 1.3.99.3, 1.3.99.13, 1.3.99.- | - | -
Decanoyl-CoA:(acceptor) 2,3-oxidoreductase | FADH2 + (2E)-Decenoyl-CoA → FAD + Decanoyl-CoA | cytosol | 1.3.3.6, 1.3.99.3, 1.3.99.13, 1.3.99.- | - | -
primary_alcohol:NAD+ oxidoreductase | NADH + H+ + RCHO → NAD + 1-Alcohol | cytosol | 1.1.1.1, 1.1.1.71 | - | -
Rubredoxin:NAD+ oxidoreductase | NAD + Reduced rubredoxin ⇌ NADH + H+ + Oxidized rubredoxin | cytosol | 1.18.1.1, 1.18.1.4 | - | -